One subsystem of MEint283 (joshamilton/Hamilton_acI_2017), a genome-scale metabolic model of an organism or community that the file does not name: 3 reactions and 4 genes.
The model file names no subsystems; reactions are grouped by the subsystem or pathway that their identifiers have in BiGG, VMH, KEGG or MetaCyc, so a group may be only a fragment of its pathway.

1. L-Glutamate racemase, EC 5.1.1.3
   L-Glutamate ⇌ D-Glutamate  (cytosol)
   Genes: MEint283_CDS_763

2. UDP-N-acetylmuramoyl-L-alanine:D-glutamate ligase(ADP-forming), EC 6.3.2.9
   D-Glutamate + UDP-N-acetylmuramoyl-L-alanine → UDP-N-acetylmuramoyl-L-alanyl-D-glutamate  (cytosol)
   Genes: MEint283_CDS_1193

3. UDP-N-acetylmuramate:L-alanine ligase (ADP-forming), EC 6.3.2.8
   L-Alanine + UDP-MurNAc → UDP-N-acetylmuramoyl-L-alanine  (cytosol)
   Genes: MEint283_CDS_1122 or MEint283_CDS_888

Genes: MEint283_CDS_763, MEint283_CDS_1122, MEint283_CDS_888, MEint283_CDS_1193

Subsystem: D-Glutamine and D-glutamate metabolism